bin3.fa_assembly.RAST.mdl (vicru93/Community-scale-metabolic-modelling-in-AD): Exchange and demand reactions
Organism: an organism or community that the file does not name
82 reactions.

Boundary reactions, extracellular space, both ways: Sulfite; Mg; Enterobactin; Glycine; Folate; Phosphate; Ala-Gln; Fe-enterochlin; NH3; K+; H2S; Propionate; (CH3)2NH; L-Histidine; L-Tryptophan; L-Glutamine; Tetrathionate; PPi; Pyruvate; L-Glutamate; Gly-Leu; Ethanol; GMP; Gly-Phe; S-Adenosyl-L-methionine; Cys-Gly; Ornithine; L-Lysine; Gly-Cys; H2O; Pb; gly-asp-L; ala-L-glu-L; Cd2+; Ala-Leu; L-alanylglycine; Heme; Methanamine; Ni2+; Gly-Tyr; ala-L-Thr-L; gly-glu-L; Succinate; Gly-Gln; H+; BIOT; Methanol; Cl-; CO2; H2; 5-Methylthio-D-ribose; gly-asn-L; Methane; Zn2+; ala-L-asp-L; Molybdate; Co2+; (R)-1,2-Propanediol; Formate; Ala-His; L-Aspartate; Na+; fe3; CoA; gly-pro-L; Acetate; L-Proline; Cu2+; N2; D-Lactate; MTTL; BET; met-L-ala-L; O2; Fe2+; Hg2+; Gly-Met; tungstate; Acetaldehyde.

Boundary reactions, cytosol, leaves the system: S-Adenosyl-4-methylthio-2-oxobutanoate; Biomass; glycogen(n-1).